446.995 (emmamglass/PATHGENN): Phenylalanine, tyrosine and tryptophan biosynthesis
Organism: Legionella pneumophila
19 reactions and 29 genes.
The model file names no subsystems; reactions are grouped by the subsystem or pathway that their identifiers have in BiGG, VMH, KEGG or MetaCyc, so a group may be only a fragment of its pathway.
Identifiers like fcn:FN3523_0175 are KEGG genes, often of other species, which seem to stand in for this genome's matching genes.

1. L-Arogenate hydro-lyase (decarboxylating) (rxn19253_c), EC 4.2.1.51, 4.2.1.91
   Pretyrosine + H+ -> L-Phenylalanine + H2O + CO2  (cytosol)
   Genes: fcn:FN3523_0175 or vff:VITFI_CDS2777 or ful:C4N20_13790 or lpf:lpl2452

2. ATP:shikimate 3-phosphotransferase (rxn38710_c), EC 2.7.1.71
   Shikimate + ATP <-> 3-phosphoshikimate + ADP + H+  (cytosol)
   Genes: llo:LLO_1636 or lfa:LFA_2938 or lfa:LFA_2458 or lpn:lpg0932 or lpo:LPO_p0034

3. 3-Phosphoshikimate 1-Carboxyvinyltransferase (rxn33166_c), EC 2.5.1.19
   Phosphoenolpyruvate + 3-phosphoshikimate -> 5-O--1-Carboxyvinyl-3-phosphoshikimate + Phosphate  (cytosol)
   Genes: lpf:lpl1370

4. Chorismate Synthase (rxn32460_c), EC 4.2.3.5
   5-O--1-Carboxyvinyl-3-phosphoshikimate -> Phosphate + Chorismate  (cytosol)
   Genes: lpn:lpg2303

5. ANS (rxn38043_c), EC 4.1.3.27
   Chorismate + L-Glutamine -> Anthranilate + Pyruvate + L-Glutamate + H+  (cytosol)
   Genes: lpc:LPC_1175 or lpm:LP6_0825

6. ANPRT (rxn38274_c), EC 2.4.2.18
   Anthranilate + PRPP -> PPi + H+ + N-5-phosphoribosyl-anthranilate  (cytosol)
   Genes: lpf:lpl0865

7. Pra Isomerase (rxn28082_c), EC 5.3.1.24
   N-5-phosphoribosyl-anthranilate <-> 1-(2-carboxyphenylamino)-1-deoxyribulose 5-phosphate  (cytosol)
   Genes: lpf:lpl1266

8. 1-(2-Carboxyphenylamino)-1-deoxy-D-ribulose-5-phosphate (rxn33706_c), EC 4.1.1.48
   1-(2-carboxyphenylamino)-1-deoxyribulose 5-phosphate + H+ -> Indoleglycerol phosphate + H2O + CO2  (cytosol)
   Genes: lpo:LPO_0911 or dey:HYN24_12705

9. (1S,2R)-1-C-(Indol-3-Yl)Glycerol 3-Phosphate D-Glyceraldehyde-3-Phosphate-Lyase (rxn33281_c), EC 4.1.2.8, 4.2.1.20
   Indoleglycerol phosphate <-> indol + Glyceraldehyde3-phosphate  (cytosol)
   Genes: lph:LPV_1418 or lph:LPV_1419

10. L-Serine hydro-lyase (adding indoleglycerol-phosphate) (rxn30979_c), EC 4.2.1.122, 4.2.1.20
   L-Serine + indol -> L-Tryptophan + H2O  (cytosol)
   Genes: lph:LPV_1418 or lph:LPV_1419

11. Chorismate Pyruvate-Lyase (Amino-Accepting; Anthranilate-Forming) (rxn32242_c), EC 4.1.3.27
   NH3 + Chorismate -> H2O + Pyruvate + H+ + Anthranilate  (cytosol)
   Genes: lpc:LPC_1175 or lpm:LP6_0825

12. Chorismate Mutase (rxn33299_c), EC 5.4.99.5
   Chorismate -> Prephenate  (cytosol)
   Genes: lph:LPV_2867

13. Prephenate Dehydratase (rxn33346_c), EC 4.2.1.51, 4.2.1.91
   Prephenate + H+ -> Phenylpyruvate + H2O + CO2  (cytosol)
   Genes: fcn:FN3523_0175 or vff:VITFI_CDS2777 or ful:C4N20_13790 or lpf:lpl2452

14. L-arogenate:2-oxoglutarate aminotransferase (rxn37694_c), EC 2.6.1.57, 2.6.1.78
   Oxaloacetate + Pretyrosine <-> L-Aspartate + Prephenate  (cytosol)
   Genes: mdv:C5Q96_00430

15. Dahpsyn-Rxn.N (rxn38069_c), EC 2.5.1.54, 4.1.2.15
   D-Erythrose4-phosphate + H2O + Phosphoenolpyruvate -> DAHP + Phosphate  (cytosol)
   Genes: lpn:lpg2027 or lpn:lpg2530

16. 3-Dehydroquinate-Synthase-Rxn.D (rxn32559_c), EC 4.2.3.4
   DAHP -> 5-Dehydroquinate + Phosphate  (cytosol)
   Genes: lpo:LPO_1017

17. 3-DEHYDROQUINATE-DEHYDRATASE-RXN (rxn30580_c), EC 4.2.1.10
   5-Dehydroquinate <-> H2O + 3-Dehydroshikimate  (cytosol)
   Genes: lpn:lpg0464 or puv:PUV_21100

18. 3-Dehydroshikimate hydro-lyase (rxn01188_c), EC 4.2.1.118
   3-Dehydroshikimate -> Protocatechuate + H2O  (cytosol)
   Genes: mmad:MMJJ_18570

19. Shikimate 5-Dehydrogenase (rxn27110_c), EC 1.1.1.25, 1.1.1.282
   NADP + Shikimate <-> NADPH + H+ + 3-Dehydroshikimate  (cytosol)
   Genes: lpp:lpp2854 or puv:PUV_21100 or ptp:RCA23_c30470